Path2Models BMID000000141311: Nicotinate and nicotinamide metabolism
Organism: Treponema pallidum subsp. pallidum (strain SS14)
11 reactions and 7 genes.
The model assigns no subsystems; reactions are grouped by the KEGG pathway of their KEGG reaction, so a group may be only a fragment of its pathway. Arrows are two-way because the pipeline did not curate directions.

reaction | equation | compartment | EC | gene rule | PMID
Nicotinate D-ribonucleoside:orthophosphate ribosyltransferase | H(+) + nicotinate + alpha-D-ribose 1-phosphate(2-) <-> beta-D-ribosylnicotinate + phosphate | intracellular | 2.4.2.1 | TPASS_0734 | -
Nicotinate D-ribonucleotide phosphohydrolase | nicotinate beta-D-ribonucleotide + H2O <-> beta-D-ribosylnicotinate + phosphate | intracellular | 3.1.3.5 | TPASS_0104 or TPASS_0419 | -
Nicotinate D-ribonucleotide:diphosphate phosphoribosyltransferase | H(+) + nicotinate + 5-phosphoribosyl diphosphate <-> diphosphate(3-) + nicotinate beta-D-ribonucleotide | intracellular | 2.4.2.11 | TPASS_0628 | -
ATP:nicotinamide-nucleotide adenylyltransferase | H(+) + nicotinate beta-D-ribonucleotide + ATP <-> diphosphate(3-) + deamido-NAD(2-) | intracellular | 2.7.7.1, 2.7.7.18 | TPASS_0741 | -
Deamido-NAD+:L-glutamine amido-ligase (AMP-forming) | H2O + ATP + deamido-NAD(2-) + L-glutamine zwitterion <-> H(+) + diphosphate(3-) + AMP + NAD(+) + L-glutamate | intracellular | 6.3.1.5, 6.3.5.1 | TPASS_0780 | -
ATP:nicotinamide-nucleotide adenylyltransferase | H(+) + ATP + beta-nicotinamide D-ribonucleotide <-> diphosphate(3-) + NAD(+) | intracellular | 2.7.7.1, 2.7.7.18 | TPASS_0741 | -
ATP:NAD+ 2'-phosphotransferase | H(+) + NADP(+) + ADP <-> ATP + NAD(+) | intracellular | 2.7.1.23 | TPASS_0441 | -
deamido-NAD+:ammonia ligase (AMP-forming) | H(+) + diphosphate(3-) + AMP + NAD(+) <-> NH4(+) + ATP + deamido-NAD(2-) | intracellular | 6.3.1.5, 6.3.5.1 | TPASS_0780 | -
NADPH:NAD+ oxidoreductase | NADPH + NAD(+) <-> NADH(2-) + NADP(+) | intracellular | 1.6.1.1, 1.6.1.2 | TPASS_0441 | -
Nicotinamide ribonucleotide phosphohydrolase | H2O + beta-nicotinamide D-ribonucleotide <-> beta-nicotinamide D-riboside + phosphate | intracellular | 3.1.3.5 | TPASS_0104 or TPASS_0419 | -
N-Ribosylnicotinamide:orthophosphate ribosyltransferase | H(+) + nicotinamide + alpha-D-ribose 1-phosphate(2-) <-> beta-nicotinamide D-riboside + phosphate | intracellular | 2.4.2.1 | TPASS_0734 | -

Genes: TPASS_0104, TPASS_0419, TPASS_0734, TPASS_0741, TPASS_0780, TPASS_0628, TPASS_0441